L-ascorbate biosynthesis I (L-galactose pathway) in an organism or community that the file does not name
Subsystem of Prokaryote_Universal (emmamglass/reconstructor), a genome-scale metabolic model of an organism or community that the file does not name. It holds 8 reactions.
The model file names no subsystems; reactions are grouped by the subsystem or pathway that their identifiers have in BiGG, VMH, KEGG or MetaCyc, so a group may be only a fragment of its pathway.

- Phosphate + GDP-L-galactose ⇌ GDP + alpha-L-galactose-1-phosphate in the cytosol. GDP-L-galactose phosphorylase (EC 2.7.7.69), no gene assigned.
- H2O + alpha-L-galactose-1-phosphate → Phosphate + beta-L-galactopyranose in the cytosol. Rxnqt-4142.C (EC 3.1.3.-), no gene assigned.
- NAD + beta-L-galactopyranose ⇌ NADH + H+ + L-Galactono-1,4-lactone in the cytosol. L-Galactose 1-Dehydrogenase (EC 1.1.1.316), no gene assigned.
- L-Galactono-1,4-lactone + 2 Cytochromes-C-Oxidized ⇌ L-Ascorbate + 3 H+ + 2 A-REDUCED-TORY-PROTEIN in the cytosol. L-Galactonolactone Dehydrogenase (EC 1.3.2.3), no gene assigned.
- L-Galactono-1,4-lactone + 2 Cytochromes-C-Oxidized ⇌ L-Ascorbate + 3 H+ + 2 A-REDUCED-TORY-PROTEIN in the cytosol. L-Galactonolactone Dehydrogenase (EC 1.3.2.3), no gene assigned.
- L-Galactono-1,4-lactone + 2 Cytochromes-C-Oxidized ⇌ L-Ascorbate + 3 H+ + 2 A-REDUCED-TORY-PROTEIN in the cytosol. L-Galactonolactone Dehydrogenase (EC 1.3.2.3), no gene assigned.
- H2O + alpha-L-galactose-1-phosphate → Phosphate + beta-L-galactopyranose in the cytosol. Rxnqt-4142.D (EC 3.1.3.-), no gene assigned.
- H2O + alpha-L-galactose-1-phosphate → Phosphate + L-Galactose in the cytosol. rxn46121_c (EC 3.1.3.93), no gene assigned.